ecModel_batch (SysBioChalmers/EnzymeConstrained_humanModels): Transport reactions (part 9 of 25)
Organism: Homo sapiens
5659 reactions and 572 genes.

- HCO3- [cytosol] + Isochenodeoxycholic acid; 3beta,7alpha,12alpha-Trihydroxy-5beta-cholanic acid [extracellular] → HCO3- [extracellular] + Isochenodeoxycholic acid; 3beta,7alpha,12alpha-Trihydroxy-5beta-cholanic acid [cytosol]. Isocholic acid transport via bicarbonate countertransport, encoded by SLCO1B3 or SLCO1B1 or SLC51A or SLC51B.
- ATP [cytosol] + H2O [cytosol] + Isochenodeoxycholic acid; 3beta,7alpha,12alpha-Trihydroxy-5beta-cholanic acid [cytosol] → ADP [cytosol] + H+ [cytosol] + Pi [cytosol] + Isochenodeoxycholic acid; 3beta,7alpha,12alpha-Trihydroxy-5beta-cholanic acid [extracellular]. Isocholic acid ABC bile acid transporter, encoded by ABCC2 or ABCB11 or ABCC3 or ABCC4.
- 2 Na+ [extracellular] + Isochenodeoxycholic acid; 3beta,7alpha,12alpha-Trihydroxy-5beta-cholanic acid [extracellular] → 2 Na+ [cytosol] + Isochenodeoxycholic acid; 3beta,7alpha,12alpha-Trihydroxy-5beta-cholanic acid [cytosol]. Isocholic acid transport via sodium cotransport, encoded by SLC10A1 or SLC10A2.
- HCO3- [extracellular] + Lithocholic acid 3-sulfate [cytosol] → HCO3- [cytosol] + Lithocholic acid 3-sulfate [extracellular]. Lithocholic acid 3-sulfate transport via bicarbonate countertransport (reversible), encoded by SLCO1B3 or SLCO1B1.
- HCO3- [cytosol] + Lithocholic acid 3-sulfate [extracellular] → HCO3- [extracellular] + Lithocholic acid 3-sulfate [cytosol]. Lithocholic acid 3-sulfate transport via bicarbonate countertransport, encoded by SLCO1B3 or SLCO1B1.
- ATP [cytosol] + H2O [cytosol] + Lithocholic acid 3-sulfate [cytosol] → ADP [cytosol] + H+ [cytosol] + Pi [cytosol] + Lithocholic acid 3-sulfate [extracellular]. Lithocholic acid 3-sulfate ABC bile acid transporter, encoded by ABCC2 or ABCC3 or ABCG2 or ABCC4.
- HCO3- [extracellular] + Taurocholic acid 3-sulfate [cytosol] → HCO3- [cytosol] + Taurocholic acid 3-sulfate [extracellular]. Taurocholic acid 3-sulfate transport via bicarbonate countertransport (reversible), encoded by SLCO1B3 or SLCO1B1.
- HCO3- [cytosol] + prostaglandin G2 [extracellular] + S-glutathionyl-2-4-dinitrobenzene [cytosol] → HCO3- [extracellular] + prostaglandin G2 [cytosol] + S-glutathionyl-2-4-dinitrobenzene [extracellular]. HMR_6206, encoded by SLCO1B1.
- HCO3- [extracellular] + Taurochenodeoxycholic acid 3-sulfate [cytosol] → HCO3- [cytosol] + Taurochenodeoxycholic acid 3-sulfate [extracellular]. Taurochenodeoxycholic acid 3-sulfate transport via bicarbonate countertransport (reversible), encoded by SLCO1B3 or SLCO1B1.
- HCO3- [cytosol] + prostaglandin G2 [extracellular] + S-glutathionyl-ethacrynic acid [cytosol] → HCO3- [extracellular] + prostaglandin G2 [cytosol] + S-glutathionyl-ethacrynic acid [extracellular]. HMR_6207, encoded by SLCO1B1.
- HCO3- [extracellular] + Taurodeoxycholic acid 3-sulfate [cytosol] → HCO3- [cytosol] + Taurodeoxycholic acid 3-sulfate [extracellular]. Taurodeoxycholic acid 3-sulfate transport via bicarbonate countertransport (reversible), encoded by SLCO1B3 or SLCO1B1.
- HCO3- [cytosol] + prostaglandin H2 [extracellular] + S-glutathionyl-2-4-dinitrobenzene [cytosol] → HCO3- [extracellular] + prostaglandin H2 [cytosol] + S-glutathionyl-2-4-dinitrobenzene [extracellular]. HMR_6209, encoded by SLCO1B1.
- HCO3- [extracellular] + Taurohyocholic acid; N-(3alpha,6alpha,7alpha-Trihydroxy-5beta-cholan-24-oyl)taurine [cytosol] → HCO3- [cytosol] + Taurohyocholic acid; N-(3alpha,6alpha,7alpha-Trihydroxy-5beta-cholan-24-oyl)taurine [extracellular]. taurohyocholic acid transport via bicarbonate countertransport (reversible), encoded by SLCO1B3 or SLCO1B1 or SLC51A or SLC51B.
- HCO3- [cytosol] + prostaglandin H2 [extracellular] + S-glutathionyl-ethacrynic acid [cytosol] → HCO3- [extracellular] + prostaglandin H2 [cytosol] + S-glutathionyl-ethacrynic acid [extracellular]. HMR_6210, encoded by SLCO1B1.
- HCO3- [extracellular] + Tauroursodeoxycholic acid 3-sulfate [cytosol] → HCO3- [cytosol] + Tauroursodeoxycholic acid 3-sulfate [extracellular]. Tauroursodeoxycholic acid 3-sulfate transport via bicarbonate countertransport (reversible), encoded by SLCO1B3 or SLCO1B1.
- glutathionyl-leukotriene C4 [cytosol] + HCO3- [cytosol] + prostaglandin I2 [extracellular] → glutathionyl-leukotriene C4 [extracellular] + HCO3- [extracellular] + prostaglandin I2 [cytosol]. HMR_6211, encoded by SLCO1B1.
- HCO3- [extracellular] + Ursocholic acid; 3alpha,7beta,12alpha-Trihydroxy-5beta-cholan-24-oic acid; 3alpha,7beta,12alpha-Trihydroxy-5beta-cholanic acid; 7beta-Hydroxyisocholic acid; 7-Epicholic acid [cytosol] → HCO3- [cytosol] + Ursocholic acid; 3alpha,7beta,12alpha-Trihydroxy-5beta-cholan-24-oic acid; 3alpha,7beta,12alpha-Trihydroxy-5beta-cholanic acid; 7beta-Hydroxyisocholic acid; 7-Epicholic acid [extracellular]. Ursocholic acid transport via bicarbonate countertransport (reversible), encoded by SLCO1B3 or SLCO1B1 or SLC51A or SLC51B.
- HCO3- [cytosol] + prostaglandin I2 [extracellular] + S-glutathionyl-2-4-dinitrobenzene [cytosol] → HCO3- [extracellular] + prostaglandin I2 [cytosol] + S-glutathionyl-2-4-dinitrobenzene [extracellular]. HMR_6212, encoded by SLCO1B1.
- HCO3- [extracellular] + Ursodeoxycholic acid 3-sulfate [cytosol] → HCO3- [cytosol] + Ursodeoxycholic acid 3-sulfate [extracellular]. Ursodeoxycholic acid 3-sulfate transport via bicarbonate countertransport (reversible), encoded by SLCO1B3 or SLCO1B1.
- HCO3- [cytosol] + prostaglandin I2 [extracellular] + S-glutathionyl-ethacrynic acid [cytosol] → HCO3- [extracellular] + prostaglandin I2 [cytosol] + S-glutathionyl-ethacrynic acid [extracellular]. HMR_6213, encoded by SLCO1B1.
- HCO3- [extracellular] + ursodeoxycholate [cytosol] → HCO3- [cytosol] + ursodeoxycholate [extracellular]. Ursodeoxycholic acid transport via bicarbonate countertransport (reversible), encoded by SLCO1B3 or SLCO1B1 or SLC51A or SLC51B.
- 2 chloride [extracellular] + HCO3- [cytosol] → 2 chloride [cytosol] + HCO3- [extracellular]. HMR_6532, encoded by SLC4A8 or SLC4A10 or SLC26A6.
- chloride [extracellular] + 2 HCO3- [cytosol] → chloride [cytosol] + 2 HCO3- [extracellular]. HMR_6534, encoded by SLC26A8 or SLC26A7 or SLC26A2 or SLC26A9.
- estradiol-17beta 3-glucuronide [extracellular] + HCO3- [cytosol] → estradiol-17beta 3-glucuronide [cytosol] + HCO3- [extracellular]. HMR_7651, encoded by SLCO1A2 or SLCO4A1 or SLCO1B3 or SLCO1B1 or SLCO1C1.
- ATP [cytosol] + estradiol-17beta 3-glucuronide [cytosol] + H2O [cytosol] → ADP [cytosol] + estradiol-17beta 3-glucuronide [extracellular] + Pi [cytosol]. HMR_7650, encoded by ABCC4.
- ATP [cytosol] + estradiol-17beta 3-glucuronide [extracellular] + H2O [cytosol] → ADP [cytosol] + estradiol-17beta 3-glucuronide [cytosol] + H+ [cytosol] + Pi [cytosol]. 17Beta-Estradiol 3-Glucosiduronic Acid Transport by ABCa8, encoded by ABCA8.
- estradiol-17beta 3-glucuronide [cytosol] → estradiol-17beta 3-glucuronide [endoplasmic reticulum]. HMR_7649, encoded by SLCO1A2 or SLCO4A1 or SLCO1B3 or SLCO1B1 or SLCO1C1.
- estradiol-17beta 3-glucuronide [endoplasmic reticulum] → estradiol-17beta 3-glucuronide [cytosol]. (reversible), encoded by SLCO1A2 or SLCO4A1 or SLCO1B3 or SLCO1B1 or SLCO1C1.
- ATP [cytosol] + estradiol-17beta 3-glucuronide [cytosol] + H2O [cytosol] → ADP [cytosol] + estradiol-17beta 3-glucuronide [extracellular] + H+ [cytosol] + Pi [cytosol]. 17-Beta-D-Glucuronide Transport (ATP-Dependent), encoded by ABCC4.
- 2 HCO3- [cytosol] + oxalate [extracellular] → 2 HCO3- [extracellular] + oxalate [cytosol]. HMR_7902, encoded by SLC26A3 or SLC26A1 or SLC26A2.
- 2 chloride [extracellular] + oxalate [cytosol] → 2 chloride [cytosol] + oxalate [extracellular]. HMR_6531, encoded by SLC26A6.
- oxalate [cytosol] + 2 sulfate [extracellular] → oxalate [extracellular] + 2 sulfate [cytosol]. HMR_8736, encoded by SLC26A6.
- chloride [extracellular] + 2 sulfate [cytosol] → chloride [cytosol] + 2 sulfate [extracellular]. HMR_6530, encoded by SLC26A6.
- 2 Na+ [extracellular] + sulfate [extracellular] → 2 Na+ [cytosol] + sulfate [cytosol]. HMR_7699, encoded by SLC13A1 or SLC13A4.
- sulfate [cytosol] + 5-hydroxyindoleacetate [extracellular] → 5-hydroxyindoleacetate [cytosol] + sulfate [extracellular]. Transport of 5-Hydroxyindoleacetate, encoded by SLC4A1.
- 5-hydroxyindoleacetate [cytosol] + sulfate [extracellular] → sulfate [cytosol] + 5-hydroxyindoleacetate [extracellular]. Transport of 5-Hydroxyindoleacetate  (reversible), encoded by SLC4A1.
- sulfate [cytosol] + quinolinate [extracellular] → quinolinate [cytosol] + sulfate [extracellular]. Transport of Quinolinic Acid, encoded by SLC22A6.
- quinolinate [cytosol] + sulfate [extracellular] → sulfate [cytosol] + quinolinate [extracellular]. Transport of Quinolinic Acid (reversible), encoded by SLC22A6.
- succinate [mitochondria] + sulfate [cytosol] → succinate [cytosol] + sulfate [mitochondria]. (reversible), encoded by SLC25A10.
- succinate [cytosol] + sulfate [mitochondria] → succinate [mitochondria] + sulfate [cytosol]. HMR_4863, encoded by SLC25A10.
- fumarate [cytosol] + succinate [mitochondria] → fumarate [mitochondria] + succinate [cytosol]. HMR_4854, encoded by SLC25A10.
- fumarate [mitochondria] + Pi [cytosol] → fumarate [cytosol] + Pi [mitochondria]. HMR_3971, encoded by SLC25A10.
- fumarate [cytosol] + malate [mitochondria] → fumarate [mitochondria] + malate [cytosol]. HMR_4855, encoded by SLC25A11.
- fumarate [mitochondria] + succinate [cytosol] → fumarate [cytosol] + succinate [mitochondria]. (reversible), encoded by SLC25A10.
- fumarate [cytosol] + thiosulfate [mitochondria] → fumarate [mitochondria] + thiosulfate [cytosol]. HMR_6521, encoded by SLC25A10.
- fumarate [mitochondria] + malate [cytosol] → fumarate [cytosol] + malate [mitochondria]. (reversible), encoded by SLC25A11.
- fumarate [cytosol] + sulfite [mitochondria] → fumarate [mitochondria] + sulfite [cytosol]. HMR_8741, encoded by SLC25A10.
- fumarate [mitochondria] + thiosulfate [cytosol] → fumarate [cytosol] + thiosulfate [mitochondria]. (reversible), encoded by SLC25A10.
- fumarate [cytosol] + sulfate [mitochondria] → fumarate [mitochondria] + sulfate [cytosol]. HMR_8742, encoded by SLC25A10.
- fumarate [mitochondria] + sulfite [cytosol] → fumarate [cytosol] + sulfite [mitochondria]. (reversible), encoded by SLC25A10.
- fumarate [cytosol] + Pi [mitochondria] → fumarate [mitochondria] + Pi [cytosol]. (reversible), encoded by SLC25A10.
- fumarate [mitochondria] + sulfate [cytosol] → fumarate [cytosol] + sulfate [mitochondria]. (reversible), encoded by SLC25A10.
- malate [cytosol] + sulfate [mitochondria] → malate [mitochondria] + sulfate [cytosol]. HMR_4867, encoded by SLC25A10.
- malate [mitochondria] + Pi [cytosol] → malate [cytosol] + Pi [mitochondria]. HMR_4865, encoded by SLC25A10.
- malate [cytosol] + sulfite [mitochondria] → malate [mitochondria] + sulfite [cytosol]. HMR_4868, encoded by SLC25A10.
- H+ [cytosol] + isocitrate [cytosol] + malate [mitochondria] → H+ [mitochondria] + isocitrate [mitochondria] + malate [cytosol]. HMR_6291, encoded by SLC25A1.
- isocitrate [mitochondria] + PEP [cytosol] → isocitrate [cytosol] + PEP [mitochondria]. HMR_6297, encoded by SLC25A1.
- H+ [cytosol] + isocitrate [cytosol] + oxalate [mitochondria] → H+ [mitochondria] + isocitrate [mitochondria] + oxalate [cytosol]. HMR_6292, encoded by SLC25A1.
- isocitrate [mitochondria] + malate [cytosol] → isocitrate [cytosol] + malate [mitochondria]. Mitochondrial Carrier (Mc) Tcdb:2.A.29.7.2, encoded by SLC25A1.
- isocitrate [cytosol] → isocitrate [peroxisome]. HMR_6986, no gene assigned.
- isocitrate [peroxisome] → isocitrate [cytosol]. (reversible), no gene assigned.
- citrate [mitochondria] + isocitrate [cytosol] → citrate [cytosol] + isocitrate [mitochondria]. (reversible), encoded by SLC25A1.
- citrate [cytosol] + malate [mitochondria] → citrate [mitochondria] + malate [cytosol]. Citrate Transport, Mitochondrial (EC 4.2.1.56), encoded by SLC25A1.
- citrate [mitochondria] + oxalate [cytosol] → citrate [cytosol] + oxalate [mitochondria]. Mitochondrial Carrier (Mc) Tcdb:2.A.29.7.2, encoded by SLC25A1.
- citrate [cytosol] + succinate [mitochondria] → citrate [mitochondria] + succinate [cytosol]. Mitochondrial Carrier (Mc) Tcdb:2.A.29.7.2, encoded by SLC25A1.
- citrate [mitochondria] + malate [cytosol] → citrate [cytosol] + malate [mitochondria]. Citrate Transport, Mitochondrial (reversible) (EC 4.2.1.56), encoded by SLC25A1.
- citrate [cytosol] + PEP [mitochondria] → citrate [mitochondria] + PEP [cytosol]. (reversible), encoded by SLC25A1.
- citrate [mitochondria] + succinate [cytosol] → citrate [cytosol] + succinate [mitochondria]. Mitochondrial Carrier (Mc) Tcdb:2.A.29.7.2 (reversible), encoded by SLC25A1.
- cis-aconitate [mitochondria] + citrate [cytosol] → cis-aconitate [cytosol] + citrate [mitochondria]. (reversible), encoded by SLC25A1.
- cis-aconitate [cytosol] + H+ [cytosol] + succinate [mitochondria] → cis-aconitate [mitochondria] + H+ [mitochondria] + succinate [cytosol]. HMR_6294, encoded by SLC25A1.
- cis-aconitate [mitochondria] + succinate [cytosol] → cis-aconitate [cytosol] + succinate [mitochondria]. Mitochondrial Carrier (Mc) Tcdb:2.A.29.7.2, encoded by SLC25A1.
- cis-aconitate [cytosol] + H+ [cytosol] + malate [mitochondria] → cis-aconitate [mitochondria] + H+ [mitochondria] + malate [cytosol]. HMR_6295, encoded by SLC25A1.
- cis-aconitate [mitochondria] + malate [cytosol] → cis-aconitate [cytosol] + malate [mitochondria]. Mitochondrial Carrier (Mc) Tcdb:2.A.29.7.2, encoded by SLC25A1.
- cis-aconitate [cytosol] + H+ [cytosol] + oxalate [mitochondria] → cis-aconitate [mitochondria] + H+ [mitochondria] + oxalate [cytosol]. HMR_6296, encoded by SLC25A1.
- cis-aconitate [mitochondria] + oxalate [cytosol] → cis-aconitate [cytosol] + oxalate [mitochondria]. Mitochondrial Carrier (Mc) Tcdb:2.A.29.7.2, encoded by SLC25A1.
- cis-aconitate [cytosol] + PEP [mitochondria] → cis-aconitate [mitochondria] + PEP [cytosol]. (reversible), encoded by SLC25A1.
- cis-aconitate [mitochondria] + isocitrate [cytosol] → cis-aconitate [cytosol] + isocitrate [mitochondria]. (reversible), encoded by SLC25A1.
- AKG [mitochondria] + cis-aconitate [cytosol] → AKG [cytosol] + cis-aconitate [mitochondria]. Mitochondrial Carrier (Mc) Tcdb:2.A.29.7.2 (reversible), encoded by SLC25A1.
- cis-aconitate [cytosol] + succinate [mitochondria] → cis-aconitate [mitochondria] + succinate [cytosol]. Mitochondrial Carrier (Mc) Tcdb:2.A.29.7.2 (reversible), encoded by SLC25A1.
- succinate [cytosol] + sulfite [mitochondria] → succinate [mitochondria] + sulfite [cytosol]. HMR_4864, encoded by SLC25A10.
- Pi [cytosol] + succinate [mitochondria] → Pi [mitochondria] + succinate [cytosol]. HMR_4862, encoded by SLC25A10.
- isocitrate [mitochondria] + succinate [cytosol] → isocitrate [cytosol] + succinate [mitochondria]. Mitochondrial Carrier (Mc) Tcdb:2.A.29.7.2, encoded by SLC25A1.
- isocitrate [cytosol] + PEP [mitochondria] → isocitrate [mitochondria] + PEP [cytosol]. (reversible), encoded by SLC25A1.
- isocitrate [mitochondria] + oxalate [cytosol] → isocitrate [cytosol] + oxalate [mitochondria]. Mitochondrial Carrier (Mc) Tcdb:2.A.29.7.2, encoded by SLC25A1.
- isocitrate [cytosol] + malate [mitochondria] → isocitrate [mitochondria] + malate [cytosol]. Mitochondrial Carrier (Mc) Tcdb:2.A.29.7.2 (reversible), encoded by SLC25A1.
- malate [cytosol] + thiosulfate [mitochondria] → malate [mitochondria] + thiosulfate [cytosol]. HMR_6522, encoded by SLC25A10.
- malate [mitochondria] + sulfate [cytosol] → malate [cytosol] + sulfate [mitochondria]. (reversible), encoded by SLC25A10.
- malate [cytosol] + Pi [mitochondria] → malate [mitochondria] + Pi [cytosol]. (reversible), encoded by SLC25A10.
- malate [mitochondria] + sulfite [cytosol] → malate [cytosol] + sulfite [mitochondria]. (reversible), encoded by SLC25A10.
- malonate [cytosol] + sulfite [mitochondria] → malonate [mitochondria] + sulfite [cytosol]. HMR_4872, encoded by SLC25A10.
- malonate [mitochondria] + Pi [cytosol] → malonate [cytosol] + Pi [mitochondria]. HMR_4870, encoded by SLC25A10.
- malonate [cytosol] + sulfate [mitochondria] → malonate [mitochondria] + sulfate [cytosol]. HMR_4871, encoded by SLC25A10.
- malonate [mitochondria] + sulfate [cytosol] → malonate [cytosol] + sulfate [mitochondria]. (reversible), encoded by SLC25A10.
- malonate [cytosol] + Pi [mitochondria] → malonate [mitochondria] + Pi [cytosol]. (reversible), encoded by SLC25A10.
- malonate [mitochondria] + sulfite [cytosol] → malonate [cytosol] + sulfite [mitochondria]. (reversible), encoded by SLC25A10.
- succinate [mitochondria] + sulfite [cytosol] → succinate [cytosol] + sulfite [mitochondria]. (reversible), encoded by SLC25A10.
- Pi [mitochondria] + succinate [cytosol] → Pi [cytosol] + succinate [mitochondria]. (reversible), encoded by SLC25A10.
- isocitrate [cytosol] + succinate [mitochondria] → isocitrate [mitochondria] + succinate [cytosol]. Mitochondrial Carrier (Mc) Tcdb:2.A.29.7.2 (reversible), encoded by SLC25A1.
- 2 ferricytochrome C [mitochondria] + H2O [cytosol] + sulfite [cytosol] + 9.8853e-06 prot_P51687 [extracellular] → 2 ferrocytochrome C [mitochondria] + 2 H+ [cytosol] + sulfate [cytosol]. (No1), encoded by SUOX.
- malate [mitochondria] + thiosulfate [cytosol] → malate [cytosol] + thiosulfate [mitochondria]. (reversible), encoded by SLC25A10.
- cis-aconitate [cytosol] + malate [mitochondria] → cis-aconitate [mitochondria] + malate [cytosol]. Mitochondrial Carrier (Mc) Tcdb:2.A.29.7.2 (reversible), encoded by SLC25A1.
- AKG [mitochondria] + isocitrate [cytosol] → AKG [cytosol] + isocitrate [mitochondria]. Mitochondrial Carrier (Mc) Tcdb:2.A.29.7.2 (reversible), encoded by SLC25A1.
- isocitrate [cytosol] + oxalate [mitochondria] → isocitrate [mitochondria] + oxalate [cytosol]. Mitochondrial Carrier (Mc) Tcdb:2.A.29.7.2 (reversible), encoded by SLC25A1.
- oxalate [cytosol] + Pi [mitochondria] → oxalate [mitochondria] + Pi [cytosol]. (reversible), encoded by SLC25A10.
- oxalate [mitochondria] + Pi [cytosol] → oxalate [cytosol] + Pi [mitochondria]. HMR_6331, encoded by SLC25A10.
- citrate [cytosol] + oxalate [mitochondria] → citrate [mitochondria] + oxalate [cytosol]. Mitochondrial Carrier (Mc) Tcdb:2.A.29.7.2 (reversible), encoded by SLC25A1.
- cis-aconitate [cytosol] + oxalate [mitochondria] → cis-aconitate [mitochondria] + oxalate [cytosol]. Mitochondrial Carrier (Mc) Tcdb:2.A.29.7.2 (reversible), encoded by SLC25A1.
- AKG [mitochondria] + citrate [cytosol] → AKG [cytosol] + citrate [mitochondria]. Mitochondrial Carrier (Mc) Tcdb:2.A.29.7.2 (reversible), encoded by SLC25A1.
- 3 Na+ [extracellular] + sulfate [extracellular] → 3 Na+ [cytosol] + sulfate [cytosol]. HMR_7700, encoded by SLC13A1.
- 2 H+ [extracellular] + sulfate [extracellular] → 2 H+ [cytosol] + sulfate [cytosol]. HMR_9590, encoded by SLC26A1 or SLC26A2.
- 2 HCO3- [cytosol] + Na+ [cytosol] → 2 HCO3- [extracellular] + Na+ [extracellular]. HMR_8076, encoded by SLC4A7 or SLC4A4 or SLC4A9 or SLC4A5.
- 3 HCO3- [cytosol] + Na+ [cytosol] → 3 HCO3- [extracellular] + Na+ [extracellular]. HMR_8077, encoded by SLC4A7 or SLC4A4 or SLC4A9 or SLC4A5.
- HCO3- [cytosol] + leukotriene C4 [extracellular] → HCO3- [extracellular] + leukotriene C4 [cytosol]. HMR_8551, encoded by SLCO1B3 or SLCO1B1.
- leukotriene C4 [cytosol] → leukotriene C4 [extracellular]. HMR_1082, encoded by ABCC1.
- ATP [cytosol] + H2O [cytosol] + leukotriene C4 [extracellular] → ADP [cytosol] + H+ [cytosol] + leukotriene C4 [cytosol] + Pi [cytosol]. Leukotriene Transport by ABCa8, encoded by ABCA8.
- bilirubin [extracellular] + HCO3- [cytosol] → bilirubin [cytosol] + HCO3- [extracellular]. HMR_8635, encoded by SLCO1B1.
- cholate [extracellular] + HCO3- [cytosol] → cholate [cytosol] + HCO3- [extracellular]. HMR_8659, encoded by SLCO1A2 or SLCO1B3 or SLCO1B1.
- 2 ATP [cytosol] + cholate [cytosol] + 2 H2O [cytosol] → 2 ADP [cytosol] + cholate [extracellular] + 2 Pi [cytosol]. HMR_1849, encoded by ABCB11 or ABCC3.
- cholate [extracellular] + 2 Na+ [extracellular] → cholate [cytosol] + 2 Na+ [cytosol]. HMR_8660, encoded by SLC10A1 or SLC10A2.
- cholate [cytosol] → cholate [endoplasmic reticulum]. HMR_1850, no gene assigned.
- cholate [endoplasmic reticulum] → cholate [cytosol]. (reversible), no gene assigned.
- ATP [cytosol] + cholate [cytosol] + H2O [cytosol] → ADP [cytosol] + cholate [extracellular] + Pi [cytosol]. HMR_8658, encoded by ABCB11 or ABCC3.
- ATP [cytosol] + cholate [cytosol] + H2O [cytosol] → ADP [cytosol] + cholate [extracellular] + H+ [cytosol] + Pi [cytosol]. ABC Bile Acid Transporter (EC 2.7.7.15), encoded by ABCB11 or ABCC3.
- glycocholate [extracellular] + HCO3- [cytosol] → glycocholate [cytosol] + HCO3- [extracellular]. HMR_8879, encoded by SLCO1A2 or SLCO1B3 or SLCO1B1.
- glycocholate [cytosol] + lepidimoide [cytosol] → glycocholate [extracellular] + lepidimoide [extracellular]. HMR_1852, encoded by SLC10A1.
- glycocholate [extracellular] + lepidimoide [extracellular] → glycocholate [cytosol] + lepidimoide [cytosol]. (reversible), encoded by SLC10A1.
- ATP [cytosol] + glycocholate [cytosol] + H2O [cytosol] → ADP [cytosol] + glycocholate [extracellular] + H+ [cytosol] + Pi [cytosol]. ABC Bile Acid Transporter, encoded by ABCB11 or ABCC3 or ABCC11.
- HCO3- [cytosol] + prostaglandin D2 [extracellular] → HCO3- [extracellular] + prostaglandin D2 [cytosol]. HMR_8932, encoded by SLCO2A1.
- HCO3- [cytosol] + prostaglandin E1 [extracellular] → HCO3- [extracellular] + prostaglandin E1 [cytosol]. HMR_8933, encoded by SLCO2A1.
- ATP [cytosol] + H2O [cytosol] + prostaglandin E1 [cytosol] → ADP [cytosol] + Pi [cytosol] + prostaglandin E1 [extracellular]. HMR_8934, encoded by ABCC4.
- prostaglandin E1 [extracellular] → prostaglandin E1 [cytosol]. HMR_6268, encoded by SLCO2A1 or SLCO3A1.
- ATP [cytosol] + H2O [cytosol] + prostaglandin E1 [cytosol] → ADP [cytosol] + H+ [cytosol] + Pi [cytosol] + prostaglandin E1 [extracellular]. Prostaglandine E1 Transport (ATP-Dependent) (EC 2.8.2.2), encoded by ABCC4.
- HCO3- [cytosol] + prostaglandin H2 [extracellular] → HCO3- [extracellular] + prostaglandin H2 [cytosol]. HMR_8936, encoded by SLCO2A1.
- prostaglandin H2 [cytosol] → prostaglandin H2 [extracellular]. HMR_6273, encoded by SLC22A10.
- prostaglandin H2 [extracellular] → prostaglandin H2 [cytosol]. (reversible), encoded by SLC22A10.
- glutathionyl-leukotriene C4 [cytosol] + HCO3- [cytosol] + Chenodeoxycholate [extracellular] → glutathionyl-leukotriene C4 [extracellular] + HCO3- [extracellular] + Chenodeoxycholate [cytosol]. Resistance-Nodulation-Cell Division (Rnd) Tcdb:2.A.60.1.14, encoded by SLCO1A2.
- ATP [cytosol] + H2O [cytosol] + Chenodeoxycholate [cytosol] → ADP [cytosol] + H+ [cytosol] + Pi [cytosol] + Chenodeoxycholate [extracellular]. ATP-Binding Cassette (ABC) Tcdb:3.A.1.208.2, encoded by ABCC2.
- 2 Na+ [extracellular] + Chenodeoxycholate [extracellular] → 2 Na+ [cytosol] + Chenodeoxycholate [cytosol]. Glycoside-Pentoside-Hexuronide (Gph):Cation Symporter Tcdb:2.A.28.1.1, encoded by SLC10A1.
- Chenodeoxycholate [cytosol] → Chenodeoxycholate [endoplasmic reticulum]. Facilitated Diffusion, no gene assigned.
- Chenodeoxycholate [endoplasmic reticulum] → Chenodeoxycholate [cytosol]. Facilitated Diffusion (reversible), no gene assigned.
- PAPS [cytosol] + Chenodeoxycholate [cytosol] + 0.010381 prot_Q06520 [extracellular] → H+ [cytosol] + PAP [cytosol] + sulfochenodeoxycholate [cytosol]. Formation of Sulfochenodeoxycholate (No1), encoded by SULT2A1.
- ATP [cytosol] + H2O [cytosol] + sulfochenodeoxycholate [cytosol] → ADP [cytosol] + H+ [cytosol] + Pi [cytosol] + sulfochenodeoxycholate [extracellular]. Transport of Bile Acid, Sulfochenodeoxycholate, Active Transport, encoded by ABCC2 or ABCC3 or ABCG2 or ABCC4.
- 2 Na+ [extracellular] + sulfochenodeoxycholate [extracellular] → 2 Na+ [cytosol] + sulfochenodeoxycholate [cytosol]. HMR_5439, encoded by SLC10A1 or SLC10A2.
- HCO3- [cytosol] + sulfochenodeoxycholate [extracellular] → HCO3- [extracellular] + sulfochenodeoxycholate [cytosol]. Chenodeoxycholic acid 3-sulfate transport via bicarbonate countertransport, encoded by SLCO1B3 or SLCO1B1.
- HCO3- [cytosol] + S-glutathionyl-2-4-dinitrobenzene [cytosol] + Chenodeoxycholate [extracellular] → HCO3- [extracellular] + S-glutathionyl-2-4-dinitrobenzene [extracellular] + Chenodeoxycholate [cytosol]. Resistance-Nodulation-Cell Division (Rnd) Tcdb:2.A.60.1.14, encoded by SLCO1A2.
- HCO3- [cytosol] + S-glutathionyl-ethacrynic acid [cytosol] + Chenodeoxycholate [extracellular] → HCO3- [extracellular] + S-glutathionyl-ethacrynic acid [extracellular] + Chenodeoxycholate [cytosol]. Resistance-Nodulation-Cell Division (Rnd) Tcdb:2.A.60.1.14, encoded by SLCO1A2.
- HCO3- [cytosol] + S-glutathionyl-ethacrynic acid [cytosol] + 10-HETE [extracellular] → 10-HETE [cytosol] + HCO3- [extracellular] + S-glutathionyl-ethacrynic acid [extracellular]. Resistance-Nodulation-Cell Division (Rnd) Tcdb:2.A.60.1.5, encoded by SLCO1B1.
- GSH [cytosol] + HCO3- [cytosol] + 10-HETE [extracellular] → 10-HETE [cytosol] + GSH [extracellular] + HCO3- [extracellular]. Resistance-Nodulation-Cell Division (Rnd) Tcdb:2.A.60.1.2, encoded by SLCO2A1.
- coproporphyrin I [extracellular] + HCO3- [cytosol] → coproporphyrin I [cytosol] + HCO3- [extracellular]. Transport by OATP1B Carriers into Extracellular Space, encoded by SLCO1B3 or SLCO1B1.
- ATP [cytosol] + coproporphyrin I [cytosol] + H2O [cytosol] → ADP [cytosol] + coproporphyrin I [extracellular] + H+ [cytosol] + Pi [cytosol]. Transport by Atb Binding Cassette Transporter ABCc2 into Extracellular Space (EC 3.6.3.44), encoded by ABCC2.
- coproporphyrin III [extracellular] + HCO3- [cytosol] → coproporphyrin III [cytosol] + HCO3- [extracellular]. Transport by OATP1B Carriers into Extracellular Space (EC 3.6.3.44), encoded by SLCO1B3 or SLCO1B1 or SLCO2B1.
- ATP [cytosol] + coproporphyrin III [cytosol] + H2O [cytosol] → ADP [cytosol] + coproporphyrin III [extracellular] + H+ [cytosol] + Pi [cytosol]. Transport by Atb Binding Cassette Transporter ABCc2 into Extracellular Space, encoded by ABCC2 or ABCB6.
- HCO3- [cytosol] + Taurocholic acid 3-sulfate [extracellular] → HCO3- [extracellular] + Taurocholic acid 3-sulfate [cytosol]. Taurocholic acid 3-sulfate transport via bicarbonate countertransport, encoded by SLCO1B3 or SLCO1B1.
- ATP [cytosol] + H2O [cytosol] + Taurocholic acid 3-sulfate [cytosol] → ADP [cytosol] + H+ [cytosol] + Pi [cytosol] + Taurocholic acid 3-sulfate [extracellular]. Taurocholic acid 3-sulfate ABC bile acid transporter, encoded by ABCC2 or ABCC3 or ABCG2 or ABCC4.
- HCO3- [cytosol] + Taurochenodeoxycholic acid 3-sulfate [extracellular] → HCO3- [extracellular] + Taurochenodeoxycholic acid 3-sulfate [cytosol]. Taurochenodeoxycholic acid 3-sulfate transport via bicarbonate countertransport, encoded by SLCO1B3 or SLCO1B1.
- ATP [cytosol] + H2O [cytosol] + Taurochenodeoxycholic acid 3-sulfate [cytosol] → ADP [cytosol] + H+ [cytosol] + Pi [cytosol] + Taurochenodeoxycholic acid 3-sulfate [extracellular]. Taurochenodeoxycholic acid 3-sulfate ABC bile acid transporter, encoded by ABCC2 or ABCC3 or ABCG2 or ABCC4.
- HCO3- [cytosol] + Taurodeoxycholic acid 3-sulfate [extracellular] → HCO3- [extracellular] + Taurodeoxycholic acid 3-sulfate [cytosol]. Taurodeoxycholic acid 3-sulfate transport via bicarbonate countertransport, encoded by SLCO1B3 or SLCO1B1.
- ATP [cytosol] + H2O [cytosol] + Taurodeoxycholic acid 3-sulfate [cytosol] → ADP [cytosol] + H+ [cytosol] + Pi [cytosol] + Taurodeoxycholic acid 3-sulfate [extracellular]. Taurodeoxycholic acid 3-sulfate ABC bile acid transporter, encoded by ABCC2 or ABCC3 or ABCG2 or ABCC4.
- HCO3- [cytosol] + Taurohyocholic acid; N-(3alpha,6alpha,7alpha-Trihydroxy-5beta-cholan-24-oyl)taurine [extracellular] → HCO3- [extracellular] + Taurohyocholic acid; N-(3alpha,6alpha,7alpha-Trihydroxy-5beta-cholan-24-oyl)taurine [cytosol]. taurohyocholic acid transport via bicarbonate countertransport, encoded by SLCO1B3 or SLCO1B1 or SLC51A or SLC51B.
- ATP [cytosol] + H2O [cytosol] + Taurohyocholic acid; N-(3alpha,6alpha,7alpha-Trihydroxy-5beta-cholan-24-oyl)taurine [cytosol] → ADP [cytosol] + H+ [cytosol] + Pi [cytosol] + Taurohyocholic acid; N-(3alpha,6alpha,7alpha-Trihydroxy-5beta-cholan-24-oyl)taurine [extracellular]. taurohyocholic acid ABC bile acid transporter, encoded by ABCC2 or ABCB11 or ABCC3.
- 2 Na+ [extracellular] + Taurohyocholic acid; N-(3alpha,6alpha,7alpha-Trihydroxy-5beta-cholan-24-oyl)taurine [extracellular] → 2 Na+ [cytosol] + Taurohyocholic acid; N-(3alpha,6alpha,7alpha-Trihydroxy-5beta-cholan-24-oyl)taurine [cytosol]. taurohyocholic acid transport via sodium cotransport, encoded by SLC10A1 or SLC10A2.
- HCO3- [cytosol] + Tauroursodeoxycholic acid 3-sulfate [extracellular] → HCO3- [extracellular] + Tauroursodeoxycholic acid 3-sulfate [cytosol]. Tauroursodeoxycholic acid 3-sulfate transport via bicarbonate countertransport, encoded by SLCO1B3 or SLCO1B1.
- ATP [cytosol] + H2O [cytosol] + Tauroursodeoxycholic acid 3-sulfate [cytosol] → ADP [cytosol] + H+ [cytosol] + Pi [cytosol] + Tauroursodeoxycholic acid 3-sulfate [extracellular]. Tauroursodeoxycholic acid 3-sulfate ABC bile acid transporter, encoded by ABCC2 or ABCC3 or ABCG2 or ABCC4.
- HCO3- [cytosol] + Ursocholic acid; 3alpha,7beta,12alpha-Trihydroxy-5beta-cholan-24-oic acid; 3alpha,7beta,12alpha-Trihydroxy-5beta-cholanic acid; 7beta-Hydroxyisocholic acid; 7-Epicholic acid [extracellular] → HCO3- [extracellular] + Ursocholic acid; 3alpha,7beta,12alpha-Trihydroxy-5beta-cholan-24-oic acid; 3alpha,7beta,12alpha-Trihydroxy-5beta-cholanic acid; 7beta-Hydroxyisocholic acid; 7-Epicholic acid [cytosol]. Ursocholic acid transport via bicarbonate countertransport, encoded by SLCO1B3 or SLCO1B1 or SLC51A or SLC51B.
- ATP [cytosol] + H2O [cytosol] + Ursocholic acid; 3alpha,7beta,12alpha-Trihydroxy-5beta-cholan-24-oic acid; 3alpha,7beta,12alpha-Trihydroxy-5beta-cholanic acid; 7beta-Hydroxyisocholic acid; 7-Epicholic acid [cytosol] → ADP [cytosol] + H+ [cytosol] + Pi [cytosol] + Ursocholic acid; 3alpha,7beta,12alpha-Trihydroxy-5beta-cholan-24-oic acid; 3alpha,7beta,12alpha-Trihydroxy-5beta-cholanic acid; 7beta-Hydroxyisocholic acid; 7-Epicholic acid [extracellular]. Ursocholic acid ABC bile acid transporter, encoded by ABCC2 or ABCB11 or ABCC3 or ABCC4.
- 2 Na+ [extracellular] + Ursocholic acid; 3alpha,7beta,12alpha-Trihydroxy-5beta-cholan-24-oic acid; 3alpha,7beta,12alpha-Trihydroxy-5beta-cholanic acid; 7beta-Hydroxyisocholic acid; 7-Epicholic acid [extracellular] → 2 Na+ [cytosol] + Ursocholic acid; 3alpha,7beta,12alpha-Trihydroxy-5beta-cholan-24-oic acid; 3alpha,7beta,12alpha-Trihydroxy-5beta-cholanic acid; 7beta-Hydroxyisocholic acid; 7-Epicholic acid [cytosol]. Ursocholic acid transport via sodium cotransport, encoded by SLC10A1 or SLC10A2.
- HCO3- [cytosol] + Ursodeoxycholic acid 3-sulfate [extracellular] → HCO3- [extracellular] + Ursodeoxycholic acid 3-sulfate [cytosol]. Ursodeoxycholic acid 3-sulfate transport via bicarbonate countertransport, encoded by SLCO1B3 or SLCO1B1.
- ATP [cytosol] + H2O [cytosol] + Ursodeoxycholic acid 3-sulfate [cytosol] → ADP [cytosol] + H+ [cytosol] + Pi [cytosol] + Ursodeoxycholic acid 3-sulfate [extracellular]. Ursodeoxycholic acid 3-sulfate ABC bile acid transporter, encoded by ABCC2 or ABCC3 or ABCG2 or ABCC4.
- HCO3- [cytosol] + ursodeoxycholate [extracellular] → HCO3- [extracellular] + ursodeoxycholate [cytosol]. Ursodeoxycholic acid transport via bicarbonate countertransport, encoded by SLCO1B3 or SLCO1B1 or SLC51A or SLC51B.
- ATP [cytosol] + H2O [cytosol] + ursodeoxycholate [cytosol] → ADP [cytosol] + H+ [cytosol] + Pi [cytosol] + ursodeoxycholate [extracellular]. Transport of Bile Acid, Ursodeoxycholate, Active Transport, encoded by ABCC2 or ABCB11 or ABCC3 or ABCC4.
- 2 Na+ [extracellular] + ursodeoxycholate [extracellular] → 2 Na+ [cytosol] + ursodeoxycholate [cytosol]. Ursodeoxycholic acid transport via sodium cotransport, encoded by SLC10A1 or SLC10A2.
- chloride [extracellular] + H+ [extracellular] + HCO3- [cytosol] + Na+ [cytosol] → chloride [cytosol] + H+ [cytosol] + HCO3- [extracellular] + Na+ [extracellular]. Bicarbonate Transport (HCl/ (Hcl/NaHCO3 Exchange) (reversible), encoded by SLC4A8 or SLC4A10.
- prostaglandin I2 [cytosol] → prostaglandin I2 [extracellular]. HMR_6274, encoded by SLC22A10.
- prostaglandin I2 [extracellular] → prostaglandin I2 [cytosol]. (reversible), encoded by SLC22A10.
- prostaglandin G2 [cytosol] → prostaglandin G2 [extracellular]. HMR_6272, encoded by SLC22A10.
- prostaglandin G2 [extracellular] → prostaglandin G2 [cytosol]. (reversible), encoded by SLC22A10.
- prostaglandin F2beta [cytosol] → prostaglandin F2beta [extracellular]. HMR_6271, encoded by SLC22A10.
- prostaglandin F2beta [extracellular] → prostaglandin F2beta [cytosol]. (reversible), encoded by SLC22A10.
- 10-HETE [extracellular] → 10-HETE [cytosol]. Organic Anion Transporter 5 Utilized Transport, encoded by SLC22A10.
- GSH [cytosol] → GSH [endoplasmic reticulum]. HMR_1035, no gene assigned.
- GSH [endoplasmic reticulum] → GSH [cytosol]. (reversible), no gene assigned.
- ATP [cytosol] + GSH [cytosol] + H2O [cytosol] → ADP [cytosol] + GSH [extracellular] + H+ [cytosol] + Pi [cytosol]. ATP-Binding Cassette (ABC) Tcdb:3.A.1.208.15 (EC 2.3.1.86), encoded by ABCC5.
- prostaglandin F1alpha [cytosol] → prostaglandin F1alpha [extracellular]. HMR_6270, encoded by SLC22A10.
- prostaglandin F1alpha [extracellular] → prostaglandin F1alpha [cytosol]. (reversible), encoded by SLC22A10.
- prostaglandin D3 [cytosol] → prostaglandin D3 [extracellular]. HMR_6267, encoded by SLC22A10.
- prostaglandin D3 [extracellular] → prostaglandin D3 [cytosol]. (reversible), encoded by SLC22A10.
- prostaglandin D1 [cytosol] → prostaglandin D1 [extracellular]. HMR_6265, encoded by SLC22A10.
- prostaglandin D1 [extracellular] → prostaglandin D1 [cytosol]. (reversible), encoded by SLC22A10.
- prostaglandin C2 [cytosol] → prostaglandin C2 [extracellular]. HMR_6264, encoded by SLC22A10.
- prostaglandin C2 [extracellular] → prostaglandin C2 [cytosol]. (reversible), encoded by SLC22A10.
- prostaglandin C1 [cytosol] → prostaglandin C1 [extracellular]. HMR_6263, encoded by SLC22A10.
- prostaglandin C1 [extracellular] → prostaglandin C1 [cytosol]. (reversible), encoded by SLC22A10.
- prostaglandin B2 [cytosol] → prostaglandin B2 [extracellular]. HMR_6262, encoded by SLC22A10.
- prostaglandin B2 [extracellular] → prostaglandin B2 [cytosol]. (reversible), encoded by SLC22A10.
- prostaglandin B1 [cytosol] → prostaglandin B1 [extracellular]. HMR_6261, encoded by SLC22A10.
- prostaglandin B1 [extracellular] → prostaglandin B1 [cytosol]. (reversible), encoded by SLC22A10.
- ATP [cytosol] + glutathionyl-leukotriene C4 [cytosol] + H2O [cytosol] → ADP [cytosol] + glutathionyl-leukotriene C4 [extracellular] + H+ [cytosol] + Pi [cytosol]. ATP-Binding Cassette (ABC) Tcdb:3.A.1.208.15 (EC 2.3.1.86), encoded by ABCC5.
- estrone 3-sulfate [extracellular] → estrone 3-sulfate [cytosol]. HMR_6248, encoded by SLCO2B1.
- estrone 3-sulfate [extracellular] + 2 Na+ [extracellular] → estrone 3-sulfate [cytosol] + 2 Na+ [cytosol]. HMR_7946, encoded by SLC10A1 or SLC10A2.
- ATP [cytosol] + estrone 3-sulfate [extracellular] + H2O [cytosol] → ADP [cytosol] + estrone 3-sulfate [cytosol] + H+ [cytosol] + Pi [cytosol]. Estrone-Sulphate Transport by ABCa8, encoded by ABCA8.
- propanoate [cytosol] + retinoate [extracellular] → propanoate [extracellular] + retinoate [cytosol]. HMR_6044, encoded by SLC16A8 or SLC16A6 or SLC16A7 or SLC16A3 or SLC16A1 or SLC16A4 or SLC16A5.
- formate [cytosol] + propanoate [extracellular] → formate [extracellular] + propanoate [cytosol]. HMR_6037, encoded by SLC16A8 or SLC16A6 or SLC16A7 or SLC16A3 or SLC16A1 or SLC16A4 or SLC16A5.
- formate [extracellular] + pyruvate [cytosol] → formate [cytosol] + pyruvate [extracellular]. (reversible), encoded by SLC16A8 or SLC16A6 or SLC16A7 or SLC16A3 or SLC16A1 or SLC16A4 or SLC16A5.
- chloride [extracellular] + 2 formate [cytosol] → chloride [cytosol] + 2 formate [extracellular]. HMR_6529, encoded by SLC26A4.
- formate [extracellular] + propanoate [cytosol] → formate [cytosol] + propanoate [extracellular]. (reversible), encoded by SLC16A8 or SLC16A6 or SLC16A7 or SLC16A3 or SLC16A1 or SLC16A4 or SLC16A5.
- 2 chloride [extracellular] + formate [cytosol] → 2 chloride [cytosol] + formate [extracellular]. HMR_8670, encoded by SLC26A6.
- formate [extracellular] + retinoate [cytosol] → formate [cytosol] + retinoate [extracellular]. (reversible), encoded by SLC16A8 or SLC16A6 or SLC16A7 or SLC16A3 or SLC16A1 or SLC16A4 or SLC16A5.
- formate [cytosol] → formate [mitochondria]. HMR_4944, encoded by SLC19A1.
- formate [mitochondria] → formate [cytosol]. (reversible), encoded by SLC19A1.
- formate [cytosol] → formate [endoplasmic reticulum]. HMR_4942, encoded by SLC19A1.
- formate [endoplasmic reticulum] → formate [cytosol]. (reversible), encoded by SLC19A1.
- formate [cytosol] + L-lactate [extracellular] → formate [extracellular] + L-lactate [cytosol]. (reversible), encoded by SLC16A8 or SLC16A6 or SLC16A7 or SLC16A3 or SLC16A1 or SLC16A4 or SLC16A5.
- L-lactate [cytosol] + pyruvate [extracellular] → L-lactate [extracellular] + pyruvate [cytosol]. HMR_6018, encoded by SLC16A8 or SLC16A6 or SLC16A7 or SLC16A3 or SLC16A1 or SLC16A4 or SLC16A5.